One subsystem of 1496.5991.PATRIC.KEGGprot.bhi (csbl/cdifficile_diet_interactions), a genome-scale metabolic model of an organism or community that the file does not name: 8 reactions and 8 genes.
The model file names no subsystems; reactions are grouped by the subsystem or pathway that their identifiers have in BiGG, VMH, KEGG or MetaCyc, so a group may be only a fragment of its pathway.
Gene identifiers with a prefix, such as cdf:CD630_08900, appear to be sequence matches in KEGG and can belong to other species.

1. S-adenosylmethioninamine:cadaverine 3-aminopropyltransferase, EC 2.5.1.16
   Cadaverine + S-Adenosylmethioninamine <=> Aminopropylcadaverine + H+ + 5-Methylthioadenosine  (cytosol)
   Genes: cdf:CD630_08900

2. (5-Glutamyl)-peptide:amino-acid 5-glutamyltransferase, EC 2.3.2.2
   R-S-Glutathione + H2O <=> R-S-Cysteinylglycine + L-Glutamate  (cytosol)
   Genes: cdf:CD630_15340

3. Glutathione Gamma-Glutamylaminopeptidase, EC 2.3.2.2, 3.4.19.13
   H2O + GSH <=> L-Glutamate + Cys-Gly  (cytosol)
   Genes: cdf:CD630_15340

4. L-cysteinylglycine dipeptidase, EC 3.4.11.1, 3.4.11.2, 3.4.11.23
   Cys-Gly + H2O <=> Glycine + L-Cysteine  (cytosol)
   Genes: ise:JBKA6_1364 or cdc:CD196_1162 or fla:SY85_08705 or cdf:CD630_07080

5. Cytosol Aminopeptidase, EC 3.4.11.1, 3.4.11.2, 3.4.11.23
   R-S-Cysteinylglycine + H2O <=> R-S-Alanine + Glycine  (cytosol)
   Genes: ise:JBKA6_1364 or cdc:CD196_1162 or fla:SY85_08705 or cdf:CD630_07080

6. Glutathione:L-Amino-Acid 5-Glutamyltransferase, EC 2.3.2.2
   L-Amino acid + GSH <=> (5-L-Glutamyl)-L-amino acid + Cys-Gly  (cytosol)
   Genes: cdf:CD630_15340

7. Glutathione Reductase (Nadph), EC 1.6.4.2, 1.8.1.7
   Oxidized glutathione + NADPH + H+ <=> NADP + 2 GSH  (cytosol)
   Genes: llm:llmg_2331

8. GLUTATHIONE PEROXIDASE 6, EC 1.11.1.9
   H2O2 + 2 GSH => 2 H2O + Oxidized glutathione  (cytosol)
   Genes: hyh:D3Y59_01250

Genes: ise:JBKA6_1364, cdc:CD196_1162, fla:SY85_08705, cdf:CD630_07080, cdf:CD630_08900, cdf:CD630_15340, llm:llmg_2331, hyh:D3Y59_01250

Subsystem: Glutathione metabolism